Recon3D_Harvey_Used_in_Script_120502 (opencobra/COBRA.papers): Protein formation
Organism: Homo sapiens
2 reactions.

reaction | equation | compartment | EC | gene rule | PMID
PROTEIN BS | 0.386 L-Glutamate + 0.359 L-Aspartate + 0.6 L-Alanine + 0.2881 L-Asparagine + 0.145 L-Cysteine + 0.322 L-Glutamine + 0.538 Glycine + 0.43 L-Serine + 0.386 L-Threonine + 0.57 L-Lysine + 0.377 L-Arginine + 0.138 L-Methionine + 0.143 L-Histidine + 0.182 L-Tyrosine + 0.324 L-Isoleucine + 0.564 L-Leucine + 0.044 L-Tryptophan + 0.219 L-Phenylalanine + 0.313 L-Proline + 0.416 L-Valine → protein | cytosol | - | - | -
Boundary reactions, cytosol, leaves the system: protein.